# Cyanoamino acid metabolism - Yersinia pseudotuberculosis ATCC 6904
KEGG pathway ypq00460
Organism: Yersinia pseudotuberculosis ATCC 6904 (Prokaryotes > Bacteria > Enterobacteria > Yersinia)
Projected from a reference pathway through KEGG orthologs, so not all of it need apply to this organism.
Class: Metabolism > Metabolism of other amino acids

Reactions
- L-Aspartate => L-Asparagine. ATP + L-Aspartate + Ammonia <=> AMP + Diphosphate + L-Asparagine (R00483, EC 6.3.1.1). Catalysed by aspartate--ammonia ligase: asnA (DJ40_2424).
- L-Asparagine => L-Aspartate. L-Asparagine + H2O <=> L-Aspartate + Ammonia (R00485, EC 3.5.1.1). Catalysed by L-asparaginase: ansB (DJ40_816), ansA (DJ40_218).
- 3-Cyano-L-alanine => gamma-Glutamyl-beta-cyanoalanine. 3-Cyano-L-alanine + L-Glutamate <=> gamma-Glutamyl-beta-cyanoalanine + H2O (R03970, EC 2.3.2.2). Catalysed by gamma-glutamyltranspeptidase / glutathione hydrolase: ggt (DJ40_1434).
- 3-Aminopropiononitrile => gamma-Glutamyl-beta-aminopropiononitrile. 3-Aminopropiononitrile + L-Glutamate <=> gamma-Glutamyl-beta-aminopropiononitrile + H2O (R03971, EC 2.3.2.2). Catalysed by gamma-glutamyltranspeptidase / glutathione hydrolase: ggt.
- Dhurrin => (S)-4-Hydroxymandelonitrile. Dhurrin + H2O <=> (S)-4-Hydroxymandelonitrile + beta-D-Glucose (R10035, EC 3.2.1.21). Catalysed by beta-glucosidase: DJ40_2982, bglB (DJ40_1220).
- Glycine <=> L-Serine. 5,10-Methylenetetrahydrofolate + Glycine + H2O <=> Tetrahydrofolate + L-Serine (R00945, EC 2.1.2.1). Catalysed by glycine hydroxymethyltransferase: glyA (DJ40_3676).
- Prunasin => Mandelonitrile. Prunasin + H2O <=> Mandelonitrile + D-Glucose (R02558, EC 3.2.1.21). Catalysed by beta-glucosidase: DJ40_2982, bglB.
- Amygdalin => Prunasin. Prunasin + D-Glucose <=> Amygdalin + H2O (R02985, EC 3.2.1.21). Catalysed by beta-glucosidase: DJ40_2982, bglB.
- Lotaustralin => (2R)-2-Hydroxy-2-methylbutanenitrile. Lotaustralin + H2O <=> (2R)-2-Hydroxy-2-methylbutanenitrile + beta-D-Glucose (R10039, EC 3.2.1.21). Catalysed by beta-glucosidase: DJ40_2982, bglB.
- Linamarin => Acetone cyanohydrin. Linamarin + H2O <=> Acetone cyanohydrin + beta-D-Glucose (R10040, EC 3.2.1.21). Catalysed by beta-glucosidase: DJ40_2982, bglB.

Compounds on the reference map, across all species
Ammonia; Glycine; L-Aspartate; L-Serine; L-Phenylalanine; L-Tyrosine; L-Cysteine; L-Asparagine; L-Valine; Glutamate; L-Isoleucine; Formamide; Mandelonitrile; Prunasin; Hydrogen cyanide; Alanine; Linamarin; 3-Cyano-L-alanine; Acetone cyanohydrin; N-Hydroxy-L-tyrosine; (E)-2-Methylpropanal oxime; (S)-4-Hydroxymandelonitrile; (E)-4-Hydroxyphenylacetaldoxime; Dhurrin; 3-Aminopropiononitrile; gamma-Glutamyl-beta-cyanoalanine; alpha-Aminopropiononitrile; gamma-Amino-gamma-cyanobutanoate; gamma-Glutamyl-beta-aminopropiononitrile; Amygdalin; Lotaustralin; N,N-Dihydroxy-L-tyrosine; Phenylacetonitrile; (Z)-Phenylacetaldehyde oxime; (2R)-2-Hydroxy-2-methylbutanenitrile; (E)-2-Methylbutanal oxime; N-Hydroxy-L-phenylalanine; (E)-Phenylacetaldoxime; N,N-Dihydroxy-L-phenylalanine; N-Hydroxy-L-isoleucine; N,N-Dihydroxy-L-isoleucine; (Z)-2-Methylbutanal oxime; N-Hydroxy-L-valine; N,N-Dihydroxy-L-valine; (Z)-2-Methylpropanal oxime

Related pathways
- Alanine, aspartate and glutamate metabolism; Glycine, serine and threonine metabolism; Cysteine and methionine metabolism; Valine, leucine and isoleucine biosynthesis; Tyrosine metabolism; Phenylalanine metabolism; beta-Alanine metabolism; Selenocompound metabolism; D-Glutamine and D-glutamate metabolism; D-Alanine metabolism; Glutathione metabolism; Nitrogen metabolism
